One subsystem of Path2Models BMID000000141327, a genome-scale metabolic model of Enterobacter aerogenes (strain ATCC 13048 / DSM 30053 / JCM 1235 / KCTC 2190 / NBRC 13534 / NCIMB 10102 / NCTC 10006): 47 reactions and 66 genes.
The model assigns no subsystems; reactions are grouped by the KEGG pathway of their KEGG reaction, so a group may be only a fragment of its pathway. Arrows are two-way because the pipeline did not curate directions.

- H2O + L-cystathionine dizwitterion <-> homocysteine zwitterion + L-serine in the intracellular. L-serine hydro-lyase (adding homocysteine; L-cystathionine-forming) (EC 4.2.1.22), encoded by EAE_18845 or MetaCyc_GHNA_76_MONOMER or MetaCyc_GHNA_2616_MONOMER or MetaCyc_GHNA_3835_MONOMER.
- L-methionine zwitterion + (6S)-5,6,7,8-tetrahydrofolate <-> homocysteine zwitterion + 5-methyltetrahydrofolate(2-) in the intracellular. 5-Methyltetrahydrofolate:L-homocysteine S-methyltransferase (EC 2.1.1.13, 2.1.1.14), encoded by EAE_08275 or EAE_07975 or EAE_12280 or EAE_13540 or EAE_18520 or MetaCyc_GHNA_1697_MONOMER.
- H2O + L-cystathionine dizwitterion <-> homocysteine zwitterion + NH4(+) + pyruvate in the intracellular. L-cystathionine L-homocysteine-lyase (deaminating; pyruvate-forming) (EC 4.4.1.8), encoded by EAE_03480 or EAE_18020 or MetaCyc_GHNA_711_MONOMER.
- homocysteine zwitterion + 5-methyltetrahydropteroyltri-L-glutamate(4-) <-> tetrahydropteroyltri-L-glutamate(4-) + L-methionine zwitterion in the intracellular. 5-Methyltetrahydropteroyltri-L-glutamate:L-homocysteine S-methyltransferase (EC 2.1.1.14), encoded by EAE_07975 or EAE_13540 or EAE_18520 or EAE_08275 or EAE_12280 or MetaCyc_GHNA_1624_MONOMER or MetaCyc_GHNA_2761_MONOMER or MetaCyc_GHNA_3770_MONOMER.
- 4-methylthio-2-oxobutanoate + L-glutamate <-> 2-oxoglutarate + L-methionine zwitterion in the intracellular. R07396 (EC 2.6.1.2, 2.6.1.42, 2.6.1.5, 2.6.1.57, 2.6.1.6, 2.6.1.73), encoded by EAE_08480.
- 2-oxoglutarate + L-cysteate(1-) <-> 3-sulfonatopyruvate(2-) + L-glutamate in the intracellular. L-cysteate:2-oxoglutarate aminotransferase (EC 2.6.1.1), encoded by EAE_15240.
- 2-oxoglutarate + 3-sulfino-L-alanine <-> 3-sulfinyl-pyruvate + L-glutamate in the intracellular. 3-sulfino-L-alanine:2-oxoglutarate aminotransferase (EC 2.6.1.-, 2.6.1.1), encoded by EAE_15240.
- 2-oxoglutarate + L-cysteine zwitterion <-> 3-mercaptopyruvate + L-glutamate in the intracellular. L-Cysteine:2-oxoglutarate aminotransferase (EC 2.6.1.1, 2.6.1.3), encoded by EAE_15240.
- pyruvate + trioxidosulfanidosulfate(1-) <-> 3-mercaptopyruvate + HSO(3)(-) in the intracellular. 3-Mercaptopyruvate:cyanide sulfurtransferase (EC 2.8.1.2), encoded by EAE_00740 or EAE_21640.
- 2-oxoglutarate + L-cysteine zwitterion <-> 3-mercaptopyruvate + glutamate(1-) in the intracellular. L-cysteine:2-oxoglutarate aminotransferase (EC 2.6.1.1), encoded by EAE_15240.
- H(+) + thioredoxin + trioxidosulfanidosulfate(1-) + O-acetyl-L-homoserine zwitterion <-> homocysteine zwitterion + thioredoxin disulfide + acetate + HSO(3)(-) in the intracellular. O-acetyl-L-homoserine acetate-lyase (L-homocysteine forming) (EC 2.5.1.49), encoded by EAE_07595.
- acetate + L-cysteine zwitterion <-> O-acetyl-L-serine zwitterion + hydrogen sulfide in the intracellular. O3-acetyl-L-serine:hydrogen-sulfide 2-amino-2-carboxyethyltransferase (EC 2.5.1.47, 2.5.1.49, 2.5.1.65, 4.2.99.8), encoded by EAE_00360 or EAE_00400 or EAE_12820 or MetaCyc_GHNA_76_MONOMER or MetaCyc_GHNA_2616_MONOMER or MetaCyc_GHNA_84_MONOMER.
- CoA + O-acetyl-L-serine zwitterion <-> acetyl-CoA(4-) + L-serine in the intracellular. acetyl-CoA:L-serine O-acetyltransferase (EC 2.3.1.30), encoded by EAE_06245 or MetaCyc_GHNA_1262_MONOMER.
- 2-aminoacrylic acid + H2O <-> L-serine in the intracellular. L-Serine hydro-lyase (EC 4.3.1.17), encoded by EAE_02040 or EAE_22030 or EAE_22590.
- H(+) + S-sulfo-L-cysteine + acetate <-> trioxidosulfanidosulfate(1-) + O-acetyl-L-serine zwitterion in the intracellular. O3-Acetyl-L-serine acetate-lyase (adding hydrogen sulfide) (EC 2.5.1.47, 2.5.1.48), encoded by EAE_00400 or MetaCyc_GHNA_76_MONOMER or MetaCyc_GHNA_2616_MONOMER or MetaCyc_GHNA_84_MONOMER.
- O-succinyl-L-homoserinate(1-) + hydrogen sulfide <-> homocysteine zwitterion + succinate(2-) in the intracellular. O4-succinyl-L-homoserine:hydrogen sulfide S-(3-amino-3-carboxypropyl)transferase (EC 2.5.1.-, 2.5.1.48, 4.2.99.9), encoded by EAE_07595.
- S-adenosyl-L-homocysteine + H2O <-> homocysteine zwitterion + adenosine in the intracellular. S-Adenosyl-L-homocysteine hydrolase (EC 3.3.1.1), encoded by EAE_23290 or MetaCyc_GHNA_4724_MONOMER.
- H(+) + S-adenosyl-L-homocysteine + L-methionine zwitterion <-> homocysteine zwitterion + S-adenosyl-L-methionine in the intracellular. S-Adenosyl-L-methionine:L-homocysteine S-methyltransferase (EC 2.1.1.-, 2.1.1.10), encoded by EAE_12280 or EAE_07975 or EAE_08275 or EAE_13540 or EAE_18520.
- H(+) + S-adenosyl-L-methionine <-> CO(2) + S-adenosylmethioninaminium in the intracellular. S-adenosyl-L-methionine carboxy-lyase [(5-deoxy-5-adenosyl)(3-aminopropyl)methylsulfonium-forming] (EC 4.1.1.50), encoded by EAE_11420 or MetaCyc_GHNA_2328_MONOMER.
- H(+) + spermidine(3+) + 5'-S-methyl-5'-thioadenosine <-> putrescine + S-adenosylmethioninaminium in the intracellular. S-adenosylmethioninamine:putrescine 3-aminopropyltransferase (EC 2.5.1.16), encoded by EAE_11425 or MetaCyc_GHNA_2329_MONOMER.
- H(+) + 5'-S-methyl-5'-thioadenosine + spermine(4+) <-> spermidine(3+) + S-adenosylmethioninaminium in the intracellular. S-adenosylmethioninamine:spermidine 3-aminopropyltransferase (EC 2.5.1.16, 2.5.1.22), encoded by EAE_11425.
- H2O + ATP + L-methionine zwitterion <-> diphosphate(3-) + S-adenosyl-L-methionine + phosphate in the intracellular. ATP:L-methionine S-adenosyltransferase (EC 2.5.1.6), encoded by EAE_03090 or MetaCyc_GHNA_632_MONOMER.
- H(+) + a DNA 5-methylcytosine + S-adenosyl-L-homocysteine <-> DNA-Cytosines + S-adenosyl-L-methionine in the intracellular. S-Adenosyl-L-methionine:DNA (cytosine-5-)-methyltransferase (EC 2.1.1.37), encoded by EAE_23110 or MetaCyc_GHNA_4683_MONOMER.
- homocysteine zwitterion + (S)-4,5-dihydroxypentane-2,3-dione <-> S-(5-deoxy-D-ribos-5-yl)-L-homocysteine zwitterion in the intracellular. S-(5-deoxy-D-ribos-5-yl)-L-homocysteine homocysteine-lyase [(4S)-4,5-dihydroxypentan-2,3-dione-forming] (EC 4.4.1.21), encoded by EAE_01475 or MetaCyc_GHNA_301_MONOMER.
- adenine + S-(5-deoxy-D-ribos-5-yl)-L-homocysteine zwitterion <-> S-adenosyl-L-homocysteine + H2O in the intracellular. S-Adenosyl-L-homocysteine homocysteinylribohydrolase (EC 3.2.2.9), encoded by EAE_11595 or MetaCyc_GHNA_2363_MONOMER.
- homocysteine zwitterion + betaine <-> N,N-dimethylglycine zwitterion + L-methionine zwitterion in the intracellular. Trimethylaminoacetate:L-homosysteine S-methyltransferase (EC 2.1.1.5), encoded by EAE_07975 or EAE_08275 or EAE_12280 or EAE_13540 or EAE_18520.
- H2O + dioxygen + L-methionine zwitterion <-> NH4(+) + hydrogen peroxide + 4-methylthio-2-oxobutanoate in the intracellular. L-Methionine:oxygen oxidoreductase (deaminating) (EC 1.4.3.2), encoded by EAE_08480.
- H(+) + 4-methylthio-2-oxobutanoate + formate <-> dioxygen + 1,2-dihydroxy-3-keto-5-methylthiopentene in the intracellular. 1,2-dihydroxy-5-(methylthio)pent-1-en-3-one:oxygen oxidoreductase (formate-forming) (EC 1.13.11.54), encoded by EAE_13730.
- H(+) + dioxygen + 1,2-dihydroxy-3-keto-5-methylthiopentene <-> H(+) + 3-(methylthio)propionate + carbon monoxide(1+) + formate in the intracellular. 1,2-dihydroxy-5-(methylthio)pent-1-en-3-one:oxygen oxidoreductase (formate- and CO-forming) (EC 1.13.11.53), encoded by EAE_13730.
- H2O + 5-(methylsulfanyl)-2,3-dioxopentyl phosphate(2-) <-> H(+) + 1,2-dihydroxy-3-keto-5-methylthiopentene + phosphate in the intracellular. 2-hydroxy-5-(methylthio)-3-oxopent-1-enyl phosphate phosphohydrolase (EC 3.1.3.77, 3.1.3.87), encoded by EAE_13735 or MetaCyc_GHNA_2800_MONOMER.
- H2O + L-cystine zwitterion <-> NH4(+) + pyruvate + 3-disulfanyl-L-alanine zwitterion in the intracellular. L-Cystine L-Cysteine-lyase (deaminating) (EC 4.4.1.1, 4.4.1.8), encoded by EAE_03480 or EAE_18020.
- H2O + D-cysteine zwitterion <-> H(+) + NH4(+) + pyruvate + hydrogen sulfide in the intracellular. D-cysteine sulfide-lyase (deaminating; pyruvate-forming) (EC 4.4.1.15), encoded by EAE_23050 or MetaCyc_GHNA_4671_MONOMER.
- H2O + L-cysteine zwitterion <-> H(+) + NH4(+) + pyruvate + hydrogen sulfide in the intracellular. L-Cysteine hydrogen-sulfide-lyase (deaminating; pyruvate-forming) (EC 4.1.99.1, 4.4.1.1, 4.4.1.8), encoded by EAE_03480 or EAE_18020 or MetaCyc_GHNA_3834_MONOMER.
- O-acetyl-L-homoserine zwitterion + hydrogen sulfide <-> homocysteine zwitterion + acetate in the intracellular. O-acetyl-L-homoserine:hydrogen sulfide S-(3-amino-3-carboxypropyl)transferase (EC 2.5.1.49, 4.2.99.10, 4.2.99.8), encoded by EAE_07595.
- H(+) + acetate + L-cystathionine dizwitterion <-> L-cysteine zwitterion + O-acetyl-L-homoserine zwitterion in the intracellular. O-Acetyl-L-homoserine succinate-lyase (adding cysteine) (EC 2.5.1.48, 2.5.1.49, 4.2.99.9), encoded by EAE_07595.
- H(+) + succinate(2-) + L-cystathionine dizwitterion <-> L-cysteine zwitterion + O-succinyl-L-homoserinate(1-) in the intracellular. O-Succinyl-L-homoserine succinate-lyase (adding cysteine) (EC 2.5.1.48, 4.2.99.9), encoded by EAE_07595 or MetaCyc_GHNA_1537_MONOMER.
- H2O + L-cystathionine dizwitterion <-> NH4(+) + 2-oxobutanoate + L-cysteine zwitterion in the intracellular. L-cystathionine cysteine-lyase (deaminating; 2-oxobutanoate-forming) (EC 4.4.1.1), encoded by MetaCyc_GHNA_3834_MONOMER.
- H(+) + H2O + O-succinyl-L-homoserinate(1-) <-> 2 H(+) + NH4(+) + 2-oxobutanoate + succinate(2-) in the intracellular. O-Succinyl-L-homoserine succinate-lyase (deaminating; 2-oxobutanoate-forming) (EC 2.5.1.48, 4.2.99.9), encoded by EAE_07595 or MetaCyc_GHNA_1537_MONOMER.
- CoA + O-succinyl-L-homoserinate(1-) <-> L-homoserine zwitterion + succinyl-CoA(5-) in the intracellular. Succinyl-CoA:L-homoserine O-succinyltransferase (EC 2.3.1.46), encoded by EAE_08250.
- H(+) + NADH(2-) + L-aspartate 4-semialdehyde <-> L-homoserine zwitterion + NAD(+) in the intracellular. L-Homoserine:NAD+ oxidoreductase (EC 1.1.1.3), encoded by EAE_07600 or EAE_10685.
- H(+) + L-aspartate 4-semialdehyde + NADPH <-> L-homoserine zwitterion + NADP(+) in the intracellular. L-homoserine:NADP+ oxidoreductase (EC 1.1.1.3), encoded by EAE_07600 or EAE_10685 or MetaCyc_GHNA_1538_MONOMER.
- H(+) + 4-phosphonato-L-aspartic acid(2-) + NADPH <-> L-aspartate 4-semialdehyde + NADP(+) + phosphate in the intracellular. L-Aspartate-4-semialdehyde:NADP+ oxidoreductase (phosphorylating) (EC 1.2.1.11), encoded by EAE_05400 or MetaCyc_GHNA_1095_MONOMER.
- ATP + L-aspartate(1-) <-> 4-phosphonato-L-aspartic acid(2-) + ADP in the intracellular. ATP:L-aspartate 4-phosphotransferase (EC 2.7.2.4), encoded by EAE_07600 or EAE_08340 or EAE_10685 or MetaCyc_GHNA_1538_MONOMER or MetaCyc_GHNA_1710_MONOMER or MetaCyc_GHNA_2183_MONOMER.
- H2O + 5-(methylsulfanyl)-2,3-dioxopentyl phosphate(2-) <-> S-methyl-5-thio-D-ribulose 1-phosphate(2-) in the intracellular. S-methyl-5-thio-D-ribulose-1-phosphate hydro-lyase (EC 4.2.1.109), encoded by EAE_13725 or MetaCyc_GHNA_2798_MONOMER.
- S-methyl-5-thio-alpha-D-ribose 1-phosphate(2-) <-> S-methyl-5-thio-D-ribulose 1-phosphate(2-) in the intracellular. 5-Methylthio-5-deoxy-D-ribose-1-phosphate ketol-isomerase (EC 5.3.1.23), encoded by EAE_13720 or MetaCyc_GHNA_2797_MONOMER.
- H(+) + S-methyl-5-thio-alpha-D-ribose 1-phosphate(2-) + ADP <-> ATP + 5-S-methyl-5-thio-alpha-D-ribofuranose in the intracellular. ATP:S5-methyl-5-thio-D-ribose 1-phosphotransferase (EC 2.7.1.100), encoded by EAE_13715 or MetaCyc_GHNA_2796_MONOMER.
- adenine + 5-S-methyl-5-thio-alpha-D-ribofuranose <-> 5'-S-methyl-5'-thioadenosine + H2O in the intracellular. Methylthioadenosine methylthioribohydrolase (EC 3.2.2.16, 3.2.2.9), encoded by EAE_11595 or MetaCyc_GHNA_2363_MONOMER.

Genes: EAE_18845, MetaCyc_GHNA_76_MONOMER, MetaCyc_GHNA_2616_MONOMER, MetaCyc_GHNA_3835_MONOMER, EAE_07600, EAE_08340, EAE_10685, MetaCyc_GHNA_1538_MONOMER, MetaCyc_GHNA_1710_MONOMER, MetaCyc_GHNA_2183_MONOMER, EAE_05400, MetaCyc_GHNA_1095_MONOMER, EAE_08480, EAE_13730, EAE_13725, MetaCyc_GHNA_2798_MONOMER, EAE_13720, MetaCyc_GHNA_2797_MONOMER, EAE_13715, MetaCyc_GHNA_2796_MONOMER, EAE_11595, MetaCyc_GHNA_2363_MONOMER, EAE_11425, MetaCyc_GHNA_2329_MONOMER, EAE_11420, MetaCyc_GHNA_2328_MONOMER, EAE_08275, EAE_07975, EAE_12280, EAE_13540, EAE_18520, MetaCyc_GHNA_1697_MONOMER, EAE_03480, EAE_18020, MetaCyc_GHNA_711_MONOMER, MetaCyc_GHNA_1624_MONOMER, MetaCyc_GHNA_2761_MONOMER, MetaCyc_GHNA_3770_MONOMER, EAE_03090, MetaCyc_GHNA_632_MONOMER, EAE_23290, MetaCyc_GHNA_4724_MONOMER, EAE_23110, MetaCyc_GHNA_4683_MONOMER, EAE_01475, MetaCyc_GHNA_301_MONOMER, EAE_07595, EAE_13735, MetaCyc_GHNA_2800_MONOMER, EAE_00360, EAE_00400, EAE_12820, MetaCyc_GHNA_84_MONOMER, EAE_06245, MetaCyc_GHNA_1262_MONOMER, EAE_02040, EAE_22030, EAE_22590, EAE_15240, EAE_23050, MetaCyc_GHNA_4671_MONOMER, MetaCyc_GHNA_3834_MONOMER, EAE_00740, EAE_21640, EAE_08250, MetaCyc_GHNA_1537_MONOMER

Subsystem: Cysteine and methionine metabolism